Andres (Talon-Jost/SynCom): tetradecanoate biosynthesis (mitochondria)
Organism: an organism or community that the file does not name
53 reactions and 17 genes.

- (R)-3-Hydroxybutanoyl-[acyl-carrier protein] → H2O + But-2-enoyl-[acyl-carrier protein] in the cytosol. (3R)-3-Hydroxybutanoyl-[acyl-carrier-protein] hydro-lyase (EC 4.2.1.59, 4.2.1.58, 4.2.1.60, 4.2.1.61), encoded by gnl_DSMZ_unitig_0_quiver_consensus_1337740_1338132 or gnl_DSMZ_unitig_0_quiver_consensus_1908697_1908185. KEGG R04428; MetaNetX MNXR94886.
- (R)-3-Hydroxyacyl-[acyl-carrier protein] ⇌ H2O + But-2-enoyl-[acyl-carrier protein] in the cytosol. 3-hydroxyacyl-[acyl-carrier-protein] dehydratase (n-C4:0) (EC 4.2.1.59, 4.2.1.58, 4.2.1.60, 4.2.1.61), encoded by gnl_DSMZ_unitig_0_quiver_consensus_1337740_1338132 or gnl_DSMZ_unitig_0_quiver_consensus_1908697_1908185.
- D-3-Hydroxyhexanoyl-[acp] ⇌ H2O + (2E)-Hexenoyl-[acp] in the cytosol. (3R)-3-Hydroxybutanoyl-[acyl-carrier-protein] hydro-lyase (EC 2.3.1.86), encoded by gnl_DSMZ_unitig_0_quiver_consensus_1337740_1338132 or gnl_DSMZ_unitig_0_quiver_consensus_1908697_1908185 or gnl_DSMZ_unitig_0_quiver_consensus_2598392_2596794 or gnl_DSMZ_unitig_0_quiver_consensus_3470051_3471631 or gnl_DSMZ_unitig_0_quiver_consensus_4185976_4184468 or gnl_DSMZ_unitig_0_quiver_consensus_4565180_4563594 or gnl_DSMZ_unitig_0_quiver_consensus_5260070_5258406 or gnl_DSMZ_unitig_0_quiver_consensus_5873916_5872237 or gnl_DSMZ_unitig_0_quiver_consensus_835956_836534. KEGG R04954; MetaNetX MNXR94887.
- H+ + NADPH + (2E)-Hexenoyl-[acp] → NADP + Hexanoyl-ACP in the cytosol. Hexanoyl-[acyl-carrier protein]:oxoacyl- and enoyl-reducing and thioester-hydrolysing) (EC 2.3.1.86, 2.3.1.85), encoded by gnl_DSMZ_unitig_0_quiver_consensus_2598392_2596794 or gnl_DSMZ_unitig_0_quiver_consensus_3470051_3471631 or gnl_DSMZ_unitig_0_quiver_consensus_4185976_4184468 or gnl_DSMZ_unitig_0_quiver_consensus_4565180_4563594 or gnl_DSMZ_unitig_0_quiver_consensus_5260070_5258406 or gnl_DSMZ_unitig_0_quiver_consensus_5873916_5872237 or gnl_DSMZ_unitig_0_quiver_consensus_835956_836534. KEGG R04956; MetaNetX MNXR109247.
- H+ + Hexanoyl-ACP + Malonyl-acyl-carrierprotein- → CO2 + 3-oxooctanoyl-acp + ACP in the cytosol. hexanoyl-[acyl-carrier protein]:malonyl-[acyl-carrier-protein] C-acyltransferase (decarboxylating) (EC 2.3.1.86), encoded by gnl_DSMZ_unitig_0_quiver_consensus_1908170_1906956 or gnl_DSMZ_unitig_0_quiver_consensus_1968596_1969837 or gnl_DSMZ_unitig_0_quiver_consensus_2598392_2596794 or gnl_DSMZ_unitig_0_quiver_consensus_3470051_3471631 or gnl_DSMZ_unitig_0_quiver_consensus_3985814_3987070 or gnl_DSMZ_unitig_0_quiver_consensus_4185976_4184468 or gnl_DSMZ_unitig_0_quiver_consensus_4565180_4563594 or gnl_DSMZ_unitig_0_quiver_consensus_5260070_5258406 or gnl_DSMZ_unitig_0_quiver_consensus_545906_544686 or gnl_DSMZ_unitig_0_quiver_consensus_5873916_5872237 or gnl_DSMZ_unitig_0_quiver_consensus_835956_836534. KEGG R04957; MetaNetX MNXR109248.
- NADP + (R)-3-Hydroxyoctanoyl-[acyl-carrier protein] ⇌ H+ + NADPH + 3-oxooctanoyl-acp in the cytosol. (3R)-3-Hydroxyoctanoyl-[acyl-carrier-protein]:NADP+ oxidoreductase (EC 2.3.1.86), encoded by gnl_DSMZ_unitig_0_quiver_consensus_1967312_1968049 or gnl_DSMZ_unitig_0_quiver_consensus_2598392_2596794 or gnl_DSMZ_unitig_0_quiver_consensus_3470051_3471631 or gnl_DSMZ_unitig_0_quiver_consensus_4185976_4184468 or gnl_DSMZ_unitig_0_quiver_consensus_4565180_4563594 or gnl_DSMZ_unitig_0_quiver_consensus_5260070_5258406 or gnl_DSMZ_unitig_0_quiver_consensus_5873916_5872237 or gnl_DSMZ_unitig_0_quiver_consensus_835956_836534. KEGG R04536; MetaNetX MNXR94953.
- R-3-hydroxypalmitoyl-acyl-carrierprotein- ⇌ H2O + (2E)-Hexadecenoyl-[acp] in the cytosol. (3R)-3-Hydroxypalmitoyl-[acyl-carrier-protein] hydro-lyase (EC 2.3.1.86), encoded by gnl_DSMZ_unitig_0_quiver_consensus_1337740_1338132 or gnl_DSMZ_unitig_0_quiver_consensus_1908697_1908185 or gnl_DSMZ_unitig_0_quiver_consensus_2598392_2596794 or gnl_DSMZ_unitig_0_quiver_consensus_3470051_3471631 or gnl_DSMZ_unitig_0_quiver_consensus_4185976_4184468 or gnl_DSMZ_unitig_0_quiver_consensus_4565180_4563594 or gnl_DSMZ_unitig_0_quiver_consensus_5260070_5258406 or gnl_DSMZ_unitig_0_quiver_consensus_5873916_5872237 or gnl_DSMZ_unitig_0_quiver_consensus_835956_836534. KEGG R04544; MetaNetX MNXR94881.
- H+ + NADPH + (2E)-Hexadecenoyl-[acp] ⇌ NADP + Palmitoyl-ACP in the cytosol. trans hexadecenoyl-[acp] reductase (NADPH, B-specific) (EC 1.3.1.10, 1.3.1.104, 1.3.1.39), no gene assigned.
- H+ + Malonyl-acyl-carrierprotein- + Palmitoyl-ACP → CO2 + ACP + 3-Oxooctadecanoyl-[acyl-carrier protein] in the cytosol. 3-oxoacyl-[acyl-carrier-protein] synthase (n-C18:0) (EC 2.3.1.179, 2.3.1.41), encoded by gnl_DSMZ_unitig_0_quiver_consensus_1908170_1906956 or gnl_DSMZ_unitig_0_quiver_consensus_1968596_1969837 or gnl_DSMZ_unitig_0_quiver_consensus_3985814_3987070 or gnl_DSMZ_unitig_0_quiver_consensus_545906_544686.
- H+ + NADPH + 3-Oxooctadecanoyl-[acyl-carrier protein] ⇌ NADP + R-3-Hydroxyoctadecanoyl-acyl-carrierprotein- in the cytosol. 3-oxoacyl-[acyl-carrier-protein] reductase (n-C18:0) (EC 1.1.1.100), encoded by gnl_DSMZ_unitig_0_quiver_consensus_1967312_1968049.
- R-3-Hydroxyoctadecanoyl-acyl-carrierprotein- → H2O + trans-octadec-2-enoyl-[acyl-carrier protein] in the cytosol. 3-hydroxyacyl-[acyl-carrier-protein] dehydratase (n-C18:0) (EC 4.2.1.59, 4.2.1.58, 4.2.1.60, 4.2.1.61), encoded by gnl_DSMZ_unitig_0_quiver_consensus_1337740_1338132 or gnl_DSMZ_unitig_0_quiver_consensus_1908697_1908185. KEGG R07764; MetaNetX MNXR94883.
- (R)-3-Hydroxyoctanoyl-[acyl-carrier protein] → H2O + (2E)-Octenoyl-[acp] in the cytosol. (3R)-3-Hydroxybutanoyl-[acyl-carrier-protein] hydro-lyase (EC 2.3.1.86), encoded by gnl_DSMZ_unitig_0_quiver_consensus_1337740_1338132 or gnl_DSMZ_unitig_0_quiver_consensus_1908697_1908185 or gnl_DSMZ_unitig_0_quiver_consensus_2598392_2596794 or gnl_DSMZ_unitig_0_quiver_consensus_3470051_3471631 or gnl_DSMZ_unitig_0_quiver_consensus_4185976_4184468 or gnl_DSMZ_unitig_0_quiver_consensus_4565180_4563594 or gnl_DSMZ_unitig_0_quiver_consensus_5260070_5258406 or gnl_DSMZ_unitig_0_quiver_consensus_5873916_5872237 or gnl_DSMZ_unitig_0_quiver_consensus_835956_836534. KEGG R04537; MetaNetX MNXR94888.
- H+ + NADPH + (2E)-Octenoyl-[acp] → NADP + Octanoyl-ACP in the cytosol. Octanoyl-[acyl-carrier protein]:malonyl-CoA C-acyltransferase(decarboxylating, oxoacyl- and enoyl-reducing and thioester-hydrolysing) (EC 2.3.1.86, 2.3.1.85), encoded by gnl_DSMZ_unitig_0_quiver_consensus_2598392_2596794 or gnl_DSMZ_unitig_0_quiver_consensus_3470051_3471631 or gnl_DSMZ_unitig_0_quiver_consensus_4185976_4184468 or gnl_DSMZ_unitig_0_quiver_consensus_4565180_4563594 or gnl_DSMZ_unitig_0_quiver_consensus_5260070_5258406 or gnl_DSMZ_unitig_0_quiver_consensus_5873916_5872237 or gnl_DSMZ_unitig_0_quiver_consensus_835956_836534. KEGG R04959; MetaNetX MNXR109250.
- H+ + Octanoyl-ACP + Malonyl-acyl-carrierprotein- → CO2 + 3-oxodecanoyl-acp + ACP in the cytosol. Octanoyl-[acyl-carrier protein]:malonyl-[acyl-carrier-protein] C-acyltransferase (decarboxylating) (EC 2.3.1.86), encoded by gnl_DSMZ_unitig_0_quiver_consensus_1908170_1906956 or gnl_DSMZ_unitig_0_quiver_consensus_1968596_1969837 or gnl_DSMZ_unitig_0_quiver_consensus_2598392_2596794 or gnl_DSMZ_unitig_0_quiver_consensus_3470051_3471631 or gnl_DSMZ_unitig_0_quiver_consensus_3985814_3987070 or gnl_DSMZ_unitig_0_quiver_consensus_4185976_4184468 or gnl_DSMZ_unitig_0_quiver_consensus_4565180_4563594 or gnl_DSMZ_unitig_0_quiver_consensus_5260070_5258406 or gnl_DSMZ_unitig_0_quiver_consensus_545906_544686 or gnl_DSMZ_unitig_0_quiver_consensus_5873916_5872237 or gnl_DSMZ_unitig_0_quiver_consensus_835956_836534. KEGG R04960; MetaNetX MNXR109251.
- H+ + NADPH + 3-oxodecanoyl-acp → NADP + (R)-3-Hydroxydecanoyl-[acyl-carrier protein] in the cytosol. (3R)-3-Hydroxydecanoyl-[acyl-carrier-protein]:NADP+ oxidoreductase (EC 2.3.1.86), encoded by gnl_DSMZ_unitig_0_quiver_consensus_1967312_1968049 or gnl_DSMZ_unitig_0_quiver_consensus_2598392_2596794 or gnl_DSMZ_unitig_0_quiver_consensus_3470051_3471631 or gnl_DSMZ_unitig_0_quiver_consensus_4185976_4184468 or gnl_DSMZ_unitig_0_quiver_consensus_4565180_4563594 or gnl_DSMZ_unitig_0_quiver_consensus_5260070_5258406 or gnl_DSMZ_unitig_0_quiver_consensus_5873916_5872237 or gnl_DSMZ_unitig_0_quiver_consensus_835956_836534. KEGG R04534; MetaNetX MNXR94941.
- (R)-3-Hydroxydecanoyl-[acyl-carrier protein] ⇌ H2O + (2E)-Decenoyl-[acp] in the cytosol. (3R)-3-Hydroxybutanoyl-[acyl-carrier-protein] hydro-lyase (EC 2.3.1.86), encoded by gnl_DSMZ_unitig_0_quiver_consensus_1337740_1338132 or gnl_DSMZ_unitig_0_quiver_consensus_1908697_1908185 or gnl_DSMZ_unitig_0_quiver_consensus_2598392_2596794 or gnl_DSMZ_unitig_0_quiver_consensus_3470051_3471631 or gnl_DSMZ_unitig_0_quiver_consensus_4185976_4184468 or gnl_DSMZ_unitig_0_quiver_consensus_4565180_4563594 or gnl_DSMZ_unitig_0_quiver_consensus_5260070_5258406 or gnl_DSMZ_unitig_0_quiver_consensus_5873916_5872237 or gnl_DSMZ_unitig_0_quiver_consensus_835956_836534. KEGG R04535; MetaNetX MNXR94876.
- H2O + Octanoyl-ACP → H+ + ACP + octanoate in the cytosol. fatty-acyl-ACP hydrolase (EC 3.1.2.14), no gene assigned. KEGG R08157; MetaNetX MNXR111734.
- HMA ⇌ H2O + (2E)-Tetradecenoyl-[acp] in the cytosol. (3R)-3-Hydroxypalmitoyl-[acyl-carrier-protein] hydro-lyase (EC 2.3.1.86), encoded by gnl_DSMZ_unitig_0_quiver_consensus_1337740_1338132 or gnl_DSMZ_unitig_0_quiver_consensus_1908697_1908185 or gnl_DSMZ_unitig_0_quiver_consensus_2598392_2596794 or gnl_DSMZ_unitig_0_quiver_consensus_3470051_3471631 or gnl_DSMZ_unitig_0_quiver_consensus_4185976_4184468 or gnl_DSMZ_unitig_0_quiver_consensus_4565180_4563594 or gnl_DSMZ_unitig_0_quiver_consensus_5260070_5258406 or gnl_DSMZ_unitig_0_quiver_consensus_5873916_5872237 or gnl_DSMZ_unitig_0_quiver_consensus_835956_836534. KEGG R04568; MetaNetX MNXR94879.
- NADP + R-3-hydroxypalmitoyl-acyl-carrierprotein- ⇌ H+ + NADPH + 3-oxohexadecanoyl-acp in the cytosol. (3R)-3-Hydroxypalmitoyl-[acyl-carrier-protein]:NADP+ oxidoreductase (EC 2.3.1.86), encoded by gnl_DSMZ_unitig_0_quiver_consensus_1967312_1968049 or gnl_DSMZ_unitig_0_quiver_consensus_2598392_2596794 or gnl_DSMZ_unitig_0_quiver_consensus_3470051_3471631 or gnl_DSMZ_unitig_0_quiver_consensus_4185976_4184468 or gnl_DSMZ_unitig_0_quiver_consensus_4565180_4563594 or gnl_DSMZ_unitig_0_quiver_consensus_5260070_5258406 or gnl_DSMZ_unitig_0_quiver_consensus_5873916_5872237 or gnl_DSMZ_unitig_0_quiver_consensus_835956_836534. KEGG R04543; MetaNetX MNXR94946.
- NADP + D-3-Hydroxyhexanoyl-[acp] ⇌ H+ + NADPH + 3-Oxohexanoyl-[acp] in the cytosol. (3R)-3-Hydroxyhexanoyl-[acyl-carrier-protein]:NADP+ oxidoreductase (EC 2.3.1.86), encoded by gnl_DSMZ_unitig_0_quiver_consensus_1967312_1968049 or gnl_DSMZ_unitig_0_quiver_consensus_2598392_2596794 or gnl_DSMZ_unitig_0_quiver_consensus_3470051_3471631 or gnl_DSMZ_unitig_0_quiver_consensus_4185976_4184468 or gnl_DSMZ_unitig_0_quiver_consensus_4565180_4563594 or gnl_DSMZ_unitig_0_quiver_consensus_5260070_5258406 or gnl_DSMZ_unitig_0_quiver_consensus_5873916_5872237 or gnl_DSMZ_unitig_0_quiver_consensus_835956_836534. KEGG R04953; MetaNetX MNXR94952.
- NADP + (R)-3-Hydroxybutanoyl-[acyl-carrier protein] ⇌ H+ + NADPH + Acetoacetyl-ACP in the cytosol. (3R)-3-Hydroxybutanoyl-[acyl-carrier protein]:NADP+ oxidoreductase (EC 2.3.1.86), encoded by gnl_DSMZ_unitig_0_quiver_consensus_1967312_1968049 or gnl_DSMZ_unitig_0_quiver_consensus_2598392_2596794 or gnl_DSMZ_unitig_0_quiver_consensus_3470051_3471631 or gnl_DSMZ_unitig_0_quiver_consensus_4185976_4184468 or gnl_DSMZ_unitig_0_quiver_consensus_4565180_4563594 or gnl_DSMZ_unitig_0_quiver_consensus_5260070_5258406 or gnl_DSMZ_unitig_0_quiver_consensus_5873916_5872237 or gnl_DSMZ_unitig_0_quiver_consensus_835956_836534. KEGG R04533; MetaNetX MNXR94951.
- NADP + D-3-Hydroxydodecanoyl-[acp] ⇌ H+ + NADPH + 3-oxododecanoyl-acp in the cytosol. (3R)-3-Hydroxydodecanoyl-[acyl-carrier-protein]:NADP+ oxidoreductase (EC 2.3.1.86), encoded by gnl_DSMZ_unitig_0_quiver_consensus_1967312_1968049 or gnl_DSMZ_unitig_0_quiver_consensus_2598392_2596794 or gnl_DSMZ_unitig_0_quiver_consensus_3470051_3471631 or gnl_DSMZ_unitig_0_quiver_consensus_4185976_4184468 or gnl_DSMZ_unitig_0_quiver_consensus_4565180_4563594 or gnl_DSMZ_unitig_0_quiver_consensus_5260070_5258406 or gnl_DSMZ_unitig_0_quiver_consensus_5873916_5872237 or gnl_DSMZ_unitig_0_quiver_consensus_835956_836534. KEGG R04964; MetaNetX MNXR94942.
- NADP + HMA ⇌ H+ + NADPH + 3-oxotetradecanoyl-acp in the cytosol. (3R)-3-Hydroxytetradecanoyl-[acyl-carrier-protein]:NADP+ oxidoreductase (EC 2.3.1.86), encoded by gnl_DSMZ_unitig_0_quiver_consensus_1967312_1968049 or gnl_DSMZ_unitig_0_quiver_consensus_2598392_2596794 or gnl_DSMZ_unitig_0_quiver_consensus_3470051_3471631 or gnl_DSMZ_unitig_0_quiver_consensus_4185976_4184468 or gnl_DSMZ_unitig_0_quiver_consensus_4565180_4563594 or gnl_DSMZ_unitig_0_quiver_consensus_5260070_5258406 or gnl_DSMZ_unitig_0_quiver_consensus_5873916_5872237 or gnl_DSMZ_unitig_0_quiver_consensus_835956_836534. KEGG R04566; MetaNetX MNXR94944.
- H+ + Myristoyl-ACP + Malonyl-acyl-carrierprotein- → CO2 + 3-oxohexadecanoyl-acp + ACP in the cytosol. Tetradecanoyl-[acyl-carrier protein]:malonyl-[acyl-carrier-protein] C-acyltransferase (decarboxylating) (EC 2.3.1.86), encoded by gnl_DSMZ_unitig_0_quiver_consensus_1908170_1906956 or gnl_DSMZ_unitig_0_quiver_consensus_1968596_1969837 or gnl_DSMZ_unitig_0_quiver_consensus_2598392_2596794 or gnl_DSMZ_unitig_0_quiver_consensus_3470051_3471631 or gnl_DSMZ_unitig_0_quiver_consensus_3985814_3987070 or gnl_DSMZ_unitig_0_quiver_consensus_4185976_4184468 or gnl_DSMZ_unitig_0_quiver_consensus_4565180_4563594 or gnl_DSMZ_unitig_0_quiver_consensus_5260070_5258406 or gnl_DSMZ_unitig_0_quiver_consensus_545906_544686 or gnl_DSMZ_unitig_0_quiver_consensus_5873916_5872237 or gnl_DSMZ_unitig_0_quiver_consensus_835956_836534. KEGG R04968; MetaNetX MNXR109257.
- H+ + Butyryl-ACP + Malonyl-acyl-carrierprotein- → CO2 + 3-Oxohexanoyl-[acp] + ACP in the cytosol. butyryl-[acyl-carrier protein]:malonyl-[acyl-carrier-protein] C-acyltransferase (decarboxylating) (EC 2.3.1.86), encoded by gnl_DSMZ_unitig_0_quiver_consensus_1908170_1906956 or gnl_DSMZ_unitig_0_quiver_consensus_1968596_1969837 or gnl_DSMZ_unitig_0_quiver_consensus_2598392_2596794 or gnl_DSMZ_unitig_0_quiver_consensus_3470051_3471631 or gnl_DSMZ_unitig_0_quiver_consensus_3985814_3987070 or gnl_DSMZ_unitig_0_quiver_consensus_4185976_4184468 or gnl_DSMZ_unitig_0_quiver_consensus_4565180_4563594 or gnl_DSMZ_unitig_0_quiver_consensus_5260070_5258406 or gnl_DSMZ_unitig_0_quiver_consensus_545906_544686 or gnl_DSMZ_unitig_0_quiver_consensus_5873916_5872237 or gnl_DSMZ_unitig_0_quiver_consensus_835956_836534. KEGG R04952; MetaNetX MNXR109245.
- H+ + Malonyl-acyl-carrierprotein- + Acetyl-ACP → CO2 + Acetoacetyl-ACP + ACP in the cytosol. Acyl-[acyl-carrier-protein]:malonyl-[acyl-carrier-protein] C-acyltransferase (decarboxylating) (EC 2.3.1.86), encoded by gnl_DSMZ_unitig_0_quiver_consensus_1908170_1906956 or gnl_DSMZ_unitig_0_quiver_consensus_1968596_1969837 or gnl_DSMZ_unitig_0_quiver_consensus_2598392_2596794 or gnl_DSMZ_unitig_0_quiver_consensus_3470051_3471631 or gnl_DSMZ_unitig_0_quiver_consensus_3985814_3987070 or gnl_DSMZ_unitig_0_quiver_consensus_4185976_4184468 or gnl_DSMZ_unitig_0_quiver_consensus_4565180_4563594 or gnl_DSMZ_unitig_0_quiver_consensus_5260070_5258406 or gnl_DSMZ_unitig_0_quiver_consensus_545906_544686 or gnl_DSMZ_unitig_0_quiver_consensus_5873916_5872237 or gnl_DSMZ_unitig_0_quiver_consensus_835956_836534. KEGG R04355; MetaNetX MNXR100912.
- H+ + Decanoyl-ACP + Malonyl-acyl-carrierprotein- → CO2 + 3-oxododecanoyl-acp + ACP in the cytosol. Decanoyl-[acyl-carrier protein]:malonyl-[acyl-carrier-protein] C-acyltransferase (decarboxylating) (EC 2.3.1.86), encoded by gnl_DSMZ_unitig_0_quiver_consensus_1908170_1906956 or gnl_DSMZ_unitig_0_quiver_consensus_1968596_1969837 or gnl_DSMZ_unitig_0_quiver_consensus_2598392_2596794 or gnl_DSMZ_unitig_0_quiver_consensus_3470051_3471631 or gnl_DSMZ_unitig_0_quiver_consensus_3985814_3987070 or gnl_DSMZ_unitig_0_quiver_consensus_4185976_4184468 or gnl_DSMZ_unitig_0_quiver_consensus_4565180_4563594 or gnl_DSMZ_unitig_0_quiver_consensus_5260070_5258406 or gnl_DSMZ_unitig_0_quiver_consensus_545906_544686 or gnl_DSMZ_unitig_0_quiver_consensus_5873916_5872237 or gnl_DSMZ_unitig_0_quiver_consensus_835956_836534. KEGG R04963; MetaNetX MNXR109254.
- H+ + NADPH + (2E)-Dodecenoyl-[acp] → NADP + Dodecanoyl-ACP in the cytosol. Dodecanoyl-[acyl-carrier protein]: malonyl-CoA C-acyltransferase(decarboxylating, oxoacyl- and enoyl-reducing and thioester-hydrolysing) (EC 2.3.1.86, 2.3.1.85), encoded by gnl_DSMZ_unitig_0_quiver_consensus_2598392_2596794 or gnl_DSMZ_unitig_0_quiver_consensus_3470051_3471631 or gnl_DSMZ_unitig_0_quiver_consensus_4185976_4184468 or gnl_DSMZ_unitig_0_quiver_consensus_4565180_4563594 or gnl_DSMZ_unitig_0_quiver_consensus_5260070_5258406 or gnl_DSMZ_unitig_0_quiver_consensus_5873916_5872237 or gnl_DSMZ_unitig_0_quiver_consensus_835956_836534. KEGG R04725; MetaNetX MNXR109081.
- H+ + Dodecanoyl-ACP + Malonyl-acyl-carrierprotein- → CO2 + 3-oxotetradecanoyl-acp + ACP in the cytosol. dodecanoyl-[acyl-carrier-protein]:malonyl-[acyl-carrier-protein] C-acyltransferase (decarboxylating) (EC 2.3.1.86), encoded by gnl_DSMZ_unitig_0_quiver_consensus_1908170_1906956 or gnl_DSMZ_unitig_0_quiver_consensus_1968596_1969837 or gnl_DSMZ_unitig_0_quiver_consensus_2598392_2596794 or gnl_DSMZ_unitig_0_quiver_consensus_3470051_3471631 or gnl_DSMZ_unitig_0_quiver_consensus_3985814_3987070 or gnl_DSMZ_unitig_0_quiver_consensus_4185976_4184468 or gnl_DSMZ_unitig_0_quiver_consensus_4565180_4563594 or gnl_DSMZ_unitig_0_quiver_consensus_5260070_5258406 or gnl_DSMZ_unitig_0_quiver_consensus_545906_544686 or gnl_DSMZ_unitig_0_quiver_consensus_5873916_5872237 or gnl_DSMZ_unitig_0_quiver_consensus_835956_836534. KEGG R04726; MetaNetX MNXR109082.
- H2O + Dodecanoyl-ACP → H+ + ACP + ddca in the cytosol. Dodecanoyl-[acyl-carrier-protein] hydrolase (EC 3.1.2.21), encoded by gnl_DSMZ_unitig_0_quiver_consensus_2094591_2092192 or gnl_DSMZ_unitig_0_quiver_consensus_6662399_6660216 or gnl_DSMZ_unitig_0_quiver_consensus_801568_799376. KEGG R04014; MetaNetX MNXR108591.
- H+ + NADPH + trans-2,3-Dehydroacyl-[acyl-carrier protein] → NADP + Acyl-[acyl-carrier protein] in the cytosol. Acyl-[acyl-carrier protein]:NADP+ oxidoreductase (A-specific) (EC 1.3.1.10, 1.3.1.104, 1.3.1.39), no gene assigned. KEGG R01404; MetaNetX MNXR106971.
- R-3-hydroxypalmitoyl-acyl-carrierprotein- ⇌ H2O + 2-Hexadecenoyl-[acyl-carrier protein] in the cytosol. (3R)-3-Hydroxypalmitoyl-[acyl-carrier protein] hydro-lyase (EC 4.2.1.59, 4.2.1.58, 4.2.1.60, 4.2.1.61), encoded by gnl_DSMZ_unitig_0_quiver_consensus_1337740_1338132 or gnl_DSMZ_unitig_0_quiver_consensus_1908697_1908185.
- H+ + Malonyl-acyl-carrierprotein- + cis-dec-3-enoyl-[acyl-carrier protein] → CO2 + ACP + 3-oxo-cis-dodec-5-enoyl-[acyl-carrier protein] in the cytosol. 3-oxoacyl-[acyl-carrier-protein] synthase (n-C12:1) (EC 2.3.1.179, 2.3.1.41), encoded by gnl_DSMZ_unitig_0_quiver_consensus_1908170_1906956 or gnl_DSMZ_unitig_0_quiver_consensus_1968596_1969837 or gnl_DSMZ_unitig_0_quiver_consensus_3985814_3987070 or gnl_DSMZ_unitig_0_quiver_consensus_545906_544686.
- H+ + NADPH + 3-oxo-cis-dodec-5-enoyl-[acyl-carrier protein] ⇌ NADP + (R)-3-hydroxy-cis-dodec-5-enoyl-[acyl-carrier protein] in the cytosol. 3-oxoacyl-[acyl-carrier-protein] reductase (n-C12:1) (EC 1.1.1.100), encoded by gnl_DSMZ_unitig_0_quiver_consensus_1967312_1968049.
- (R)-3-hydroxy-cis-dodec-5-enoyl-[acyl-carrier protein] → H2O + trans-3-cis-5-dodecenoyl-[acyl-carrier protein] in the cytosol. 3-hydroxyacyl-[acyl-carrier-protein] dehydratase (n-C12:1) (EC 4.2.1.59, 4.2.1.58, 4.2.1.60, 4.2.1.61), encoded by gnl_DSMZ_unitig_0_quiver_consensus_1337740_1338132 or gnl_DSMZ_unitig_0_quiver_consensus_1908697_1908185.
- H+ + Malonyl-acyl-carrierprotein- + cis-dodec-5-enoyl-[acyl-carrier protein] → CO2 + ACP + 3-oxo-cis-myristol-7-eoyl-[acyl-carrier protein] in the cytosol. 3-oxoacyl-[acyl-carrier-protein] synthase (n-C14:1) (EC 2.3.1.179, 2.3.1.41), encoded by gnl_DSMZ_unitig_0_quiver_consensus_1908170_1906956 or gnl_DSMZ_unitig_0_quiver_consensus_1968596_1969837 or gnl_DSMZ_unitig_0_quiver_consensus_3985814_3987070 or gnl_DSMZ_unitig_0_quiver_consensus_545906_544686.
- H+ + NADPH + 3-oxo-cis-myristol-7-eoyl-[acyl-carrier protein] ⇌ NADP + (R)-3-hydroxy-cis-myristol-7-eoyl-[acyl-carrier protein] in the cytosol. 3-oxoacyl-[acyl-carrier-protein] reductase (n-C14:1) (EC 1.1.1.100), encoded by gnl_DSMZ_unitig_0_quiver_consensus_1967312_1968049.
- (R)-3-hydroxy-cis-myristol-7-eoyl-[acyl-carrier protein] → H2O + trans-3-cis-7-myristoleoyl-[acyl-carrier protein] in the cytosol. 3-hydroxyacyl-[acyl-carrier-protein] dehydratase (n-C14:1) (EC 4.2.1.59, 4.2.1.58, 4.2.1.60, 4.2.1.61), encoded by gnl_DSMZ_unitig_0_quiver_consensus_1337740_1338132 or gnl_DSMZ_unitig_0_quiver_consensus_1908697_1908185.
- H+ + Malonyl-acyl-carrierprotein- + Tetradecenoyl-ACP → CO2 + ACP + 3-oxo-cis-palm-9-eoyl-[acyl-carrier protein] in the cytosol. 3-oxoacyl-[acyl-carrier-protein] synthase (n-C16:1) (EC 2.3.1.179, 2.3.1.41), encoded by gnl_DSMZ_unitig_0_quiver_consensus_1908170_1906956 or gnl_DSMZ_unitig_0_quiver_consensus_1968596_1969837 or gnl_DSMZ_unitig_0_quiver_consensus_3985814_3987070 or gnl_DSMZ_unitig_0_quiver_consensus_545906_544686.
- H+ + NADPH + 3-oxo-cis-palm-9-eoyl-[acyl-carrier protein] ⇌ NADP + (R)-3-hydroxy-cis-palm-9-eoyl-[acyl-carrier protein] in the cytosol. 3-oxoacyl-[acyl-carrier-protein] reductase (n-C16:1) (EC 1.1.1.100), encoded by gnl_DSMZ_unitig_0_quiver_consensus_1967312_1968049.
- (R)-3-hydroxy-cis-palm-9-eoyl-[acyl-carrier protein] → H2O + trans-3-cis-9-palmitoleoyl-[acyl-carrier protein] in the cytosol. 3-hydroxyacyl-[acyl-carrier-protein] dehydratase (n-C16:1) (EC 4.2.1.59, 4.2.1.58, 4.2.1.60, 4.2.1.61), encoded by gnl_DSMZ_unitig_0_quiver_consensus_1337740_1338132 or gnl_DSMZ_unitig_0_quiver_consensus_1908697_1908185.
- H+ + Malonyl-acyl-carrierprotein- + Hexadecenoyl-ACP → CO2 + ACP + 3-oxo-cis-vacc-11-enoyl-[acyl-carrier protein] in the cytosol. 3-oxoacyl-[acyl-carrier-protein] synthase (n-C18:1) (EC 2.3.1.179, 2.3.1.41), encoded by gnl_DSMZ_unitig_0_quiver_consensus_1908170_1906956 or gnl_DSMZ_unitig_0_quiver_consensus_1968596_1969837 or gnl_DSMZ_unitig_0_quiver_consensus_3985814_3987070 or gnl_DSMZ_unitig_0_quiver_consensus_545906_544686.
- H+ + NADPH + 3-oxo-cis-vacc-11-enoyl-[acyl-carrier protein] ⇌ NADP + (R)-3-hydroxy-cis-vacc-11-enoyl-[acyl-carrier protein] in the cytosol. 3-oxoacyl-[acyl-carrier-protein] reductase (n-C18:1) (EC 1.1.1.100), encoded by gnl_DSMZ_unitig_0_quiver_consensus_1967312_1968049.
- (R)-3-hydroxy-cis-vacc-11-enoyl-[acyl-carrier protein] → H2O + trans-3-cis-11-vacceoyl-[acyl-carrier protein] in the cytosol. 3-hydroxyacyl-[acyl-carrier-protein] dehydratase (n-C18:1) (EC 4.2.1.59, 4.2.1.58, 4.2.1.60, 4.2.1.61), encoded by gnl_DSMZ_unitig_0_quiver_consensus_1337740_1338132 or gnl_DSMZ_unitig_0_quiver_consensus_1908697_1908185.
- H2O + Decanoyl-ACP → H+ + ACP + Decanoate in the cytosol. fatty-acyl-ACP hydrolase (EC 3.1.2.14), no gene assigned. KEGG R08158; MetaNetX MNXR111735.
- H2O + Myristoyl-ACP → H+ + ACP + Myristic acid in the cytosol. fatty-acyl-ACP hydrolase (EC 3.1.2.14), no gene assigned. KEGG R08159; MetaNetX MNXR111736.
- H2O + Octadecanoyl-ACP → H+ + ACP + ocdca in the cytosol. fatty-acyl-ACP hydrolase (EC 3.1.2.14), no gene assigned.
- 12 H+ + 8 NADPH + 4 Malonyl-acyl-carrierprotein- + Iso-C6:0 ACP → 4 H2O + 4 CO2 + 8 NADP + 4 ACP + Iso-C14:0 ACP in the cytosol. b-ketoacyl synthetase (Iso-C14:0) (EC 2.3.1.179, 2.3.1.41), encoded by gnl_DSMZ_unitig_0_quiver_consensus_1908170_1906956 or gnl_DSMZ_unitig_0_quiver_consensus_1968596_1969837 or gnl_DSMZ_unitig_0_quiver_consensus_3985814_3987070 or gnl_DSMZ_unitig_0_quiver_consensus_545906_544686.
- 12 H+ + 8 NADPH + 4 Malonyl-acyl-carrierprotein- + Iso-C7:0 ACP → 4 H2O + 4 CO2 + 8 NADP + 4 ACP + iso-C15:0 ACP in the cytosol. b-ketoacyl synthetase (Iso-C15:0) (EC 2.3.1.179, 2.3.1.41), encoded by gnl_DSMZ_unitig_0_quiver_consensus_1908170_1906956 or gnl_DSMZ_unitig_0_quiver_consensus_1968596_1969837 or gnl_DSMZ_unitig_0_quiver_consensus_3985814_3987070 or gnl_DSMZ_unitig_0_quiver_consensus_545906_544686.
- 15 H+ + 10 NADPH + 5 Malonyl-acyl-carrierprotein- + Fatty Acid (n-C5:0 ACP) → 5 H2O + 5 CO2 + 10 NADP + 5 ACP + pentadecanoyl-ACP (n-C15:0ACP) in the cytosol. b-ketoacyl synthetase (C15:0) (EC 2.3.1.179, 2.3.1.41), encoded by gnl_DSMZ_unitig_0_quiver_consensus_1908170_1906956 or gnl_DSMZ_unitig_0_quiver_consensus_1968596_1969837 or gnl_DSMZ_unitig_0_quiver_consensus_3985814_3987070 or gnl_DSMZ_unitig_0_quiver_consensus_545906_544686.
- 15 H+ + 10 NADPH + 5 Malonyl-acyl-carrierprotein- + Iso-C6:0 ACP → 5 H2O + 5 CO2 + 10 NADP + 5 ACP + Iso-C16:0 ACP in the cytosol. b-ketoacyl synthetase (Iso-C16:0) (EC 2.3.1.179, 2.3.1.41), encoded by gnl_DSMZ_unitig_0_quiver_consensus_1908170_1906956 or gnl_DSMZ_unitig_0_quiver_consensus_1968596_1969837 or gnl_DSMZ_unitig_0_quiver_consensus_3985814_3987070 or gnl_DSMZ_unitig_0_quiver_consensus_545906_544686.
- 18 H+ + 12 NADPH + 6 Malonyl-acyl-carrierprotein- + Fatty Acid (n-C5:0 ACP) → 6 H2O + 6 CO2 + 12 NADP + 6 ACP + heptadecanoyl-ACP (n-C17:0ACP) in the cytosol. b-ketoacyl synthetase (C17:0) (EC 2.3.1.179, 2.3.1.41), encoded by gnl_DSMZ_unitig_0_quiver_consensus_1908170_1906956 or gnl_DSMZ_unitig_0_quiver_consensus_1968596_1969837 or gnl_DSMZ_unitig_0_quiver_consensus_3985814_3987070 or gnl_DSMZ_unitig_0_quiver_consensus_545906_544686.
- H2O + Stearoyl-[acyl-carrier protein] → H+ + ACP + ocdca in the cytosol. RXN-9548 (EC 3.1.2.14), no gene assigned.